Chloroalkane and chloroalkene degradation in Streptococcus pyogenes A20
Subsystem of 1235829.3 (emmamglass/PATHGENN), a genome-scale metabolic model of Streptococcus pyogenes A20. It holds 7 reactions and 5 genes.
The model file names no subsystems; reactions are grouped by the subsystem or pathway that their identifiers have in BiGG, VMH, KEGG or MetaCyc, so a group may be only a fragment of its pathway.
The model names genes by KEGG entries, such as dia:Dtpsy_1592. These are probably homologs, not this organism's own genes.

- cis-1,3-Dichloropropene + H2O ⇌ cis-3-Chloro-2-propene-1-ol + H+ + Cl- in the cytosol. cis-1,3-Dichloropropene chlorohydrolase (EC 3.8.1.5), encoded by dia:Dtpsy_1592.
- Dutch liquid + H2O ⇌ 2-Chloroethanol + H+ + Cl- in the cytosol. 1,2-Dichloroethane halidohydrolase (EC 3.8.1.5), encoded by dia:Dtpsy_1592.
- trans-1,3-Dichloropropene + H2O ⇌ trans-3-Chloro-2-propene-1-ol + H+ + Cl- in the cytosol. trans-1,3-Dichloropropene chlorohydrolase (EC 3.8.1.5), encoded by dia:Dtpsy_1592.
- TCE + H+ ⇌ cis-1,2-Dichloroethene + Cl- in the cytosol. rxn03792 (EC 1.97.1.8), encoded by sult:FA592_00015.
- H+ + TCE ⇌ trans-1,2-Dichloroethene + Cl- in the cytosol. rxn03791 (EC 1.97.1.8), encoded by sult:FA592_00015.
- PCE + H+ ⇌ TCE + Cl- in the cytosol. rxn03790 (EC 1.97.1.8), encoded by sult:FA592_00015.
- NAD + cis-3-Chloro-2-propene-1-ol ⇌ cis-3-Chloroallyl aldehyde + NADH + H+ in the cytosol. cis-3-Chloro-2-propene-1-ol:NAD+ oxidoreductase (EC 1.1.1.1), encoded by spz:M5005_Spy0039 or std:SPPN_10495 or spy:SPy_0044.

Genes: dia:Dtpsy_1592, spz:M5005_Spy0039, std:SPPN_10495, spy:SPy_0044, sult:FA592_00015